Peptide metabolism in Helicobacter pylori Hp A 27
Subsystem of AGORA2 Helicobacter pylori Hp A 27, a genome-scale metabolic model of Helicobacter pylori Hp A 27, version 2.01. It holds 18 reactions and 2 genes.
Reactions are grouped by the subsystem they have in other AGORA2 strains.

1. Hydrolysis of L-alanyl-L-aspartate (ALAASP1c), EC 3.4.11.23
   L-alanyl-L-aspartate + H2O ⇌ L-alanine + L-aspartate  (cytoplasm)
   Genes: DV47_RS08655 or DV47_RS05250

2. Hydrolysis of L-alanyl-L-glutamine (ALAGLN1c), EC 3.4.11.23
   L-alanyl-L-glutamine + H2O ⇌ L-alanine + L-glutamine  (cytoplasm)
   Genes: DV47_RS08655 or DV47_RS05250

3. Hydrolysis of L-alanyl-L-glutamate (ALAGLU1c), EC 3.4.11.23
   L-alanyl-L-glutamate + H2O ⇌ L-alanine + L-glutamate  (cytoplasm)
   Genes: DV47_RS08655 or DV47_RS05250

4. Hydrolysis of L-alanylglycine (ALAGLY1c), EC 3.4.11.23
   L-alanylglycine + H2O ⇌ L-alanine + Glycine  (cytoplasm)
   Genes: DV47_RS08655 or DV47_RS05250

5. Hydrolysis of L-alanyl-L-histidine (ALAHIS1c), EC 3.4.11.23
   L-alanyl-L-histidine + H2O ⇌ L-alanine + L-histidine  (cytoplasm)
   Genes: DV47_RS08655 or DV47_RS05250

6. Hydrolysis of L-alanyl-L-leucine (ALALEU1c), EC 3.4.11.23
   L-alanyl-L-leucine + H2O ⇌ L-alanine + L-leucine  (cytoplasm)
   Genes: DV47_RS08655 or DV47_RS05250

7. Hydrolysis of L-alanyl-L-threonine (ALATHR1c), EC 3.4.11.23
   L-alanyl-L-threonine + H2O ⇌ L-alanine + L-threonine  (cytoplasm)
   Genes: DV47_RS08655 or DV47_RS05250

8. Hydrolysis of L-methionyl-L-alanine (METALA1c), EC 3.4.11.23
   H2O + L-methionyl-L-alanine ⇌ L-alanine + L-methionine  (cytoplasm)
   Genes: DV47_RS08655 or DV47_RS05250

9. Hydrolysis of Glycyl-L-methionine (GLYMET1c), EC 3.4.11.23
   Glycyl-L-methionine + H2O ⇌ Glycine + L-methionine  (cytoplasm)
   Genes: DV47_RS08655 or DV47_RS05250

10. Hydrolysis of Glycyl-L-asparagine (GLYASN1c), EC 3.4.11.23
   Glycyl-L-asparagine + H2O ⇌ L-asparagine + Glycine  (cytoplasm)
   Genes: DV47_RS08655 or DV47_RS05250

11. Hydrolysis of Glycyl-L-aspartate (GLYASP1c), EC 3.4.11.23
   Glycyl-L-aspartate + H2O ⇌ L-aspartate + Glycine  (cytoplasm)
   Genes: DV47_RS08655 or DV47_RS05250

12. Hydrolysis of Glycyl-L-glutamine (GLYGLN1c), EC 3.4.11.23
   Glycyl-L-glutamine + H2O ⇌ L-glutamine + Glycine  (cytoplasm)
   Genes: DV47_RS08655 or DV47_RS05250

13. Hydrolysis of Glycyl-L-glutamate (GLYGLU1c), EC 3.4.11.23
   Glycyl-L-glutamate + H2O ⇌ L-glutamate + Glycine  (cytoplasm)
   Genes: DV47_RS08655 or DV47_RS05250

14. Hydrolysis of Glycylleucine (GLYLEUHYDROc), EC 3.4.11.2
   Glycylleucine + H2O ⇌ Glycine + L-leucine  (cytoplasm)
   Genes: DV47_RS08655 or DV47_RS05250

15. Hydrolysis of Glycylphenylalanine (GLYPHEHYc), EC 3.4.11.2
   Glycylphenylalanine + H2O ⇌ Glycine + L-phenylalanine  (cytoplasm)
   Genes: DV47_RS08655 or DV47_RS05250

16. Hydrolysis of Prolylglycine (GLYPROPRO1c), EC 3.4.13.18
   Glycylproline + H2O ⇌ Glycine + L-proline  (cytoplasm)
   Genes: DV47_RS08655 or DV47_RS05250

17. Hydrolysis of Glycyl-L-tyrosine (GLYTYR1c), EC 3.4.11.23
   Glycyl-L-tyrosine + H2O ⇌ Glycine + L-tyrosine  (cytoplasm)
   Genes: DV47_RS08655 or DV47_RS05250

18. Gly-Cys aminopeptidase (AMPTASEGC)
   Gly-Cys + H2O → L-cysteine + Glycine  (cytoplasm)
   Genes: DV47_RS08655 or DV47_RS05250